Carotenoid biosynthesis in Neisseria meningitidis LNP21362
Subsystem of 1386087.3 (emmamglass/PATHGENN), a genome-scale metabolic model of Neisseria meningitidis LNP21362. It holds 3 reactions and 2 genes.
The model file names no subsystems; reactions are grouped by the subsystem or pathway that their identifiers have in BiGG, VMH, KEGG or MetaCyc, so a group may be only a fragment of its pathway.
Identifiers like azo:azo1883 are KEGG genes, often of other species, which seem to stand in for this genome's matching genes.

- 2 Geranylgeranyl diphosphate -> PPi + H+ + Prephytoene diphosphate in the cytosol. Prephytoene-Diphosphate Synthase (EC 2.5.1.32, 2.5.1.99), encoded by azo:azo1883 or nme:NMB1130.
- Prephytoene diphosphate <-> 15-cis-Phytoene + PPi + H+ in the cytosol. Prephytoene-Diphosphate Synthase (EC 2.5.1.32), encoded by azo:azo1883 or nme:NMB1130.
- Prephytoene diphosphate <-> Phytoene + PPi + H+ in the cytosol. PSase (EC 2.5.1.32), encoded by azo:azo1883 or nme:NMB1130.